A KEGG organism pathway
Organism: Bradyrhizobium sp. BWA-3-5 (Prokaryotes > Bacteria > Alphaproteobacteria > Bradyrhizobium)
Projected from a reference pathway through KEGG orthologs, so not all of it need apply to this organism.
Only part of this genome's gene assignments is listed here.

Genes:
  ligA (RX331_08150): DNA ligase (NAD+) [K01972; EC 6.5.1.2]
  dnaE (RX331_17780): DNA polymerase III subunit alpha [K02337; EC 2.7.7.7]
  dnaN (RX331_00010): DNA polymerase III subunit beta [K02338; EC 2.7.7.7]
  RX331_19255: DNA polymerase III subunit delta' [K02341; EC 2.7.7.7]
  dnaQ (RX331_00975): DNA polymerase III subunit epsilon [K02342; EC 2.7.7.7]
  mutS (RX331_37380): DNA mismatch repair protein MutS [K03555]
  mutL (RX331_06220): DNA mismatch repair protein MutL [K03572]
  xseA (RX331_06170): exodeoxyribonuclease VII large subunit [K03601; EC 3.1.11.6]
  recJ (RX331_20185): single-stranded-DNA-specific exonuclease [K07462; EC 3.1.-.-]

The pathway described above: Mismatch repair - Bradyrhizobium sp. BWA-3-5
KEGG pathway brab03430
Class: Genetic Information Processing > Replication and repair

DNA mismatch repair (MMR) is a highly conserved biological pathway that plays a key role in maintaining genomic stability. MMR corrects DNA mismatches generated during DNA replication, thereby preventing mutations from becoming permanent in dividing cells. MMR also suppresses homologous recombination and was recently shown to play a role in DNA damage signaling. Defects in MMR are associated with genome-wide instability, predisposition to certain types of cancer including HNPCC, resistance to certain chemotherapeutic agents, and abnormalities in meiosis and sterility in mammalian systems. The Escherichia coli MMR pathway has been extensively studied and is well characterized. In E. coli, the mismatch-activated MutS-MutL-ATP complex licenses MutH to incise the nearest unmethylated GATC sequence. UvrD and an exonuclease generate a gap. This gap is filled by pol III and DNA ligase. The GATC sites are then methylated by Dam. Several human MMR proteins have been identified based on their homology to E. coli MMR proteins. These include human homologs of MutS and MutL. Although E. coli MutS and MutL proteins are homodimers, human MutS and MutL homologs are heterodimers. The role of hemimethylated dGATC sites as a signal for strand discrimination is not conserved from E. coli to human. Human MMR is presumed to be nick-directed in vivo, and is thought to discriminate daughter and template strands using a strand-specific nick.
